A KEGG organism pathway
Organism: Halomonas sp. 'Soap Lake #7' (Prokaryotes > Bacteria > other Gammaproteobacteria > Halomonas)
Genes are placed on KEGG's reference pathway by orthology. The organism may not use every step.

[Reactions]
- 1-Acyl-sn-glycerol 3-phosphate => Phosphatidate. Phosphatidate + CoA <=> 1-Acyl-sn-glycerol 3-phosphate + Acyl-CoA (R02241, EC 2.3.1.51). Catalysed by 1-acyl-sn-glycerol-3-phosphate acyltransferase: B2G49_19760.
- Glycerol => sn-Glycerol 3-phosphate. ATP + Glycerol <=> ADP + sn-Glycerol 3-phosphate (R00847, EC 2.7.1.30). Catalysed by glycerol kinase: B2G49_06210.
- Acyl phosphate + sn-Glycerol 3-phosphate => 1-Acyl-sn-glycerol 3-phosphate. Acyl phosphate + sn-Glycerol 3-phosphate <=> 1-Acyl-sn-glycerol 3-phosphate + Orthophosphate (R12241, EC 2.3.1.275). Catalysed by acyl phosphate:glycerol-3-phosphate acyltransferase: B2G49_12425.
- 1,2-Diacyl-sn-glycerol => Phosphatidate. ATP + 1,2-Diacyl-sn-glycerol <=> ADP + Phosphatidate (R02240, EC 2.7.1.107). Catalysed by diacylglycerol kinase (ATP): B2G49_21715.
- 1,2-Diacyl-sn-glycerol => 1,2-Diacyl-3-alpha-D-glucosyl-sn-glycerol. UDP-glucose + 1,2-Diacyl-sn-glycerol <=> UDP + 1,2-Diacyl-3-alpha-D-glucosyl-sn-glycerol (R10850, EC 2.4.1.337). Catalysed by 1,2-diacylglycerol 3-alpha-glucosyltransferase: B2G49_13185.
- D-Glyceraldehyde <=> D-Glycerate. D-Glyceraldehyde + NAD+ + H2O <=> D-Glycerate + NADH + H+ (R01752, EC 1.2.1.3). Catalysed by aldehyde dehydrogenase (NAD+): B2G49_15590, B2G49_15635, B2G49_18605.
- D-Glycerate => 2-Phospho-D-glycerate. D-Glycerate + ATP <=> 2-Phospho-D-glycerate + ADP (R08572, EC 2.7.1.165). Catalysed by glycerate 2-kinase: B2G49_21615; glycerate 2-kinase: B2G49_16720.
- Acyl-[acyl-carrier protein] => Acyl phosphate. Acyl-[acyl-carrier protein] + Orthophosphate <=> Acyl phosphate + Acyl-carrier protein (R12240, EC 2.3.1.274). Catalysed by phosphate acyltransferase: B2G49_05465.

[Compounds on the reference map, across all species]
UDP-glucose; Acyl-CoA; sn-Glycerol 3-phosphate; D-Glucose 1-phosphate; Glycerone phosphate; Glycerol; Fatty acid; Acyl-[acyl-carrier protein]; Glycerone; 3-Phospho-D-glycerate; D-Glycerate; Phosphatidate; Triacylglycerol; D-Glyceraldehyde; 2-Phospho-D-glycerate; 1,2-Diacyl-sn-glycerol; 1-Acyl-sn-glycerol 3-phosphate; 3-Hydroxypropanal; 1-Acylglycerol; Acyl phosphate; Propane-1,3-diol; 1,2-Diacyl-3-beta-D-galactosyl-sn-glycerol; 3-D-Glucosyl-1,2-diacylglycerol; 2-Acyl-3-O-(beta-D-galactosyl)-sn-glycerol; 1,2-Diacyl-3-[3-(alpha-D-N-acetylneuraminyl)-beta-D-galactosyl]-sn-glycerol; 3-beta-D-Galactosyl-sn-glycerol; Digalactosyl-diacylglycerol; Acyl1-monogalactosyl-diacylglycerol; Diglucosyldiacylglycerol; Glycerophosphoglycoglycerolipid; Lipoteichoic acid; 1,2-Diacyl-3-alpha-D-glucosyl-sn-glycerol; alpha-Kojibiosyldiacylglycerol; UDP-6-sulfoquinovose; Sulfoquinovosyldiacylglycerol; Glycerophosphoglycoglycerolipid; Lipoteichoic acid; 1,2-Diacyl-3-O-[beta-D-galactosyl-(1->6)-beta-D-galactosyl]-sn-glycerol

Name of this pathway: Glycerolipid metabolism - Halomonas sp. 'Soap Lake #7'
KEGG pathway haso00561
Class: Metabolism > Lipid metabolism

[Related pathways]
- Glycolysis / Gluconeogenesis; Fatty acid degradation; Glycerophospholipid metabolism
